IAI1 (PaulineGHG/aucomana): D-galactosamine and N-acetyl-D-galactosamine degradation
Organism: an organism or community that the file does not name
4 reactions and 8 genes.

- H2O + N-acetyl-D-galactosamine 6-phosphate → D-galactosamine 6-phosphate + acetate in the cytosol. N-acetylglucosamine-6-phosphate deacetylase, encoded by (ECIAI1_3285) or (ECIAI1_0655).
- D-galactosamine 6-phosphate + H2O → D-tagatofuranose 6-phosphate + ammonium in the cytosol. tagatose-6-phosphate ketose/aldose isomerase, encoded by ECIAI1_3286.
- D-tagatofuranose 6-phosphate + ATP → H+ + D-tagatofuranose 1,6-bisphosphate + ADP in the cytosol. ATP:D-tagatose-6-phosphate 1-phosphotransferase, encoded by (ECIAI1_2169) or (ECIAI1_3280).
- D-tagatofuranose 1,6-bisphosphate → glycerone phosphate + D-glyceraldehyde 3-phosphate in the cytosol. D-tagatose 1,6-bisphosphate aldolase 2, encoded by (ECIAI1_2170) or (ECIAI1_3287) or (ECIAI1_3280) or (ECIAI1_4081) or (ECIAI1_2169).

Genes: ECIAI1_3285, ECIAI1_0655, ECIAI1_3286, ECIAI1_2170, ECIAI1_3287, ECIAI1_3280, ECIAI1_4081, ECIAI1_2169